RNA degradation - Wolbachia endosymbiont of Wiebesia pumilae
KEGG pathway wew03018
Organism: Wolbachia endosymbiont of Wiebesia pumilae (Prokaryotes > Bacteria > Alphaproteobacteria > Wolbachia)
Genes are placed on KEGG's reference pathway by orthology. The organism may not use every step.
Only part of this genome's gene assignments is listed here.
Class: Genetic Information Processing > Folding, sorting and degradation

Genes
  pnp (HUB92_04740): polyribonucleotide nucleotidyltransferase [K00962; EC 2.7.7.8]
  HUB92_00865: CCA tRNA nucleotidyltransferase [K00970; EC 2.7.7.19]
  eno (HUB92_00170): phosphopyruvate hydratase [K01689; EC 4.2.1.11]
  rho (HUB92_05445): transcription termination factor Rho [K03628]
  dnaK (HUB92_02790): molecular chaperone DnaK [K04043]
  groL (HUB92_01205): chaperonin GroEL [K04077; EC 5.6.1.7]
  HUB92_02785: Rne/Rng family ribonuclease [K08300; EC 3.1.26.12]
